Pathway: Degradation of aromatic compounds - Klebsiella michiganensis HKOPL1
KEGG pathway koy01220
Organism: Klebsiella michiganensis HKOPL1 (Prokaryotes > Bacteria > Enterobacteria > Klebsiella)
The steps and any description are KEGG's general ones. This genome's genes are matched to them by orthology.
Class: Pathway map

[Trans-cinnamate degradation, trans-cinnamate => acetyl-CoA (module M00545, complete in this genome)]
Step 1: trans-Cinnamate => cis-3-(3-Carboxyethenyl)-3,5-cyclohexadiene-1,2-diol. Reaction R06783. No gene is listed for this step.
Step 2: cis-3-(3-Carboxyethenyl)-3,5-cyclohexadiene-1,2-diol => trans-2,3-Dihydroxycinnamate. Reaction R06785. No gene is listed for this step.
Step 3: From the substrate of step 1: trans-Cinnamate => trans-3-Hydroxycinnamate. Reaction R06781. No gene is listed for this step.
Step 4: trans-3-Hydroxycinnamate => trans-2,3-Dihydroxycinnamate. trans-3-Hydroxycinnamate + Oxygen + NADH + H+ <=> trans-2,3-Dihydroxycinnamate + H2O + NAD+ (R06787, EC 1.14.13.127). Catalysed by 3-(3-hydroxy-phenyl)propionate hydroxylase: mhpA (J415_14950).
Step 5: trans-2,3-Dihydroxycinnamate => 2-Hydroxy-6-ketononatrienedioate. trans-2,3-Dihydroxycinnamate + Oxygen <=> 2-Hydroxy-6-ketononatrienedioate (R06788, EC 1.13.11.16). Catalysed by 2,3-dihydroxyphenylpropionate 1,2-dioxygenase: J415_14955.
Step 6: 2-Hydroxy-6-ketononatrienedioate => 2-Hydroxy-2,4-pentadienoate. 2-Hydroxy-6-ketononatrienedioate + H2O <=> 2-Hydroxy-2,4-pentadienoate + Fumarate (R06789, EC 3.7.1.14). Catalysed by 2-hydroxy-6-oxonona-2,4-dienedioate hydrolase: J415_14960.
Step 7: 2-Hydroxy-2,4-pentadienoate => 4-Hydroxy-2-oxopentanoate. 2-Hydroxy-2,4-pentadienoate + H2O <=> 4-Hydroxy-2-oxopentanoate (R02601, EC 4.2.1.80). Catalysed by 2-keto-4-pentenoate hydratase: mhpD (J415_14965).
Step 8: 4-Hydroxy-2-oxopentanoate => Acetaldehyde. Acetaldehyde + Pyruvate <=> 4-Hydroxy-2-oxopentanoate (R00750, EC 4.1.3.39). Catalysed by 4-hydroxy 2-oxovalerate aldolase: J415_14975.
Step 9: Acetaldehyde => Acetyl-CoA. Acetaldehyde + CoA + NAD+ <=> Acetyl-CoA + NADH + H+ (R00228, EC 1.2.1.10). Catalysed by acetaldehyde dehydrogenase / alcohol dehydrogenase: J415_14620; acetaldehyde dehydrogenase: J415_14970.

[Homoprotocatechuate degradation, homoprotocatechuate => 2-oxohept-3-enedioate (module M00533, complete in this genome)]
Step 1: 3,4-Dihydroxyphenylacetate => 2-Hydroxy-5-carboxymethylmuconate semialdehyde. 3,4-Dihydroxyphenylacetate + Oxygen <=> 2-Hydroxy-5-carboxymethylmuconate semialdehyde (R03303, EC 1.13.11.15). Catalysed by 3,4-dihydroxyphenylacetate 2,3-dioxygenase: J415_27690.
Step 2: 2-Hydroxy-5-carboxymethylmuconate semialdehyde => 5-Carboxymethyl-2-hydroxymuconate. 2-Hydroxy-5-carboxymethylmuconate semialdehyde + NAD+ + H2O <=> 5-Carboxymethyl-2-hydroxymuconate + NADH + H+ (R04418, EC 1.2.1.60). Catalysed by 5-carboxymethyl-2-hydroxymuconic-semialdehyde dehydrogenase: J415_27685.
Step 3: 5-Carboxymethyl-2-hydroxymuconate <=> 5-Carboxy-2-oxohept-3-enedioate (R04379, EC 5.3.3.10). Catalysed by 5-carboxymethyl-2-hydroxymuconate isomerase: J415_27695.
Step 4: 5-Carboxy-2-oxohept-3-enedioate => 2-Hydroxyhepta-2,4-dienedioate. 5-Carboxy-2-oxohept-3-enedioate <=> 2-Hydroxyhepta-2,4-dienedioate + CO2 (R04380, EC 4.1.1.68). Catalysed by 5-oxopent-3-ene-1,2,5-tricarboxylate decarboxylase / 2-hydroxyhepta-2,4-diene-1,7-dioate isomerase: J415_27675, J415_27680.
Step 5: 2-Hydroxyhepta-2,4-dienedioate => 2-Oxohept-3-enedioate. 2-Oxohept-3-enedioate <=> 2-Hydroxyhepta-2,4-dienedioate (R04134, EC 5.3.3.-). Catalysed by 5-oxopent-3-ene-1,2,5-tricarboxylate decarboxylase / 2-hydroxyhepta-2,4-diene-1,7-dioate isomerase: J415_27675, J415_27680.

[Further reactions]
2-Hydroxymuconate <=> gamma-Oxalocrotonate (R03966, EC 5.3.2.6). Catalysed by 4-oxalocrotonate tautomerase: J415_07610, J415_16810, J415_17710.
2-Hydroxy-5-methyl-cis,cis-muconate <=> 2-Oxo-5-methyl-cis-muconate (R05389, EC 5.3.2.6). Catalysed by 4-oxalocrotonate tautomerase: J415_07610, J415_16810, J415_17710.
p-Tolualdehyde => Toluate. p-Tolualdehyde + NADP+ + H2O <=> Toluate + NADPH + H+ (R05289, EC 1.2.1.28). Catalysed by benzaldehyde dehydrogenase (NAD): J415_17845.
2-Methylbenzaldehyde => o-Toluate. 2-Methylbenzaldehyde + NADP+ + H2O <=> o-Toluate + NADPH + H+ (R05663, EC 1.2.1.28). Catalysed by benzaldehyde dehydrogenase (NAD): J415_17845.
3-Methylbenzaldehyde => m-Methylbenzoate. 3-Methylbenzaldehyde + NADP+ + H2O <=> m-Methylbenzoate + NADPH + H+ (R05664, EC 1.2.1.28). Catalysed by benzaldehyde dehydrogenase (NAD): J415_17845.
2-Oxo-2,3-dihydrofuran-5-acetate => 3-Oxoadipate. 2-Oxo-2,3-dihydrofuran-5-acetate + H2O <=> 3-Oxoadipate (R02991, EC 3.1.1.24). Catalysed by 3-oxoadipate enol-lactonase: J415_15845.
Benzaldehyde => Benzoate. Benzaldehyde + NAD+ + H2O <=> Benzoate + NADH + H+ (R01419, EC 1.2.1.28). Catalysed by benzaldehyde dehydrogenase (NAD): J415_17845.
Succinate + 2-Hydroxy-2,4-pentadienoate => 2-Hydroxy-6-oxonona-2,4-diene-1,9-dioate. 2-Hydroxy-2,4-pentadienoate + Succinate <=> 2-Hydroxy-6-oxonona-2,4-diene-1,9-dioate + H2O (R02603, EC 3.7.1.14). Catalysed by 2-hydroxy-6-oxonona-2,4-dienedioate hydrolase: J415_14960.
3,4-Dihydroxybenzoate => 3-Carboxy-cis,cis-muconate. 3,4-Dihydroxybenzoate + Oxygen <=> 3-Carboxy-cis,cis-muconate (R01631, EC 1.13.11.3). Catalysed by protocatechuate 3,4-dioxygenase, alpha subunit: J415_18010; protocatechuate 3,4-dioxygenase, beta subunit: J415_18005.
3-Carboxy-cis,cis-muconate => 2-Carboxy-2,5-dihydro-5-oxofuran-2-acetate. 2-Carboxy-2,5-dihydro-5-oxofuran-2-acetate <=> 3-Carboxy-cis,cis-muconate (R03307, EC 5.5.1.2). Catalysed by 3-carboxy-cis,cis-muconate cycloisomerase: J415_15840.
2-Carboxy-2,5-dihydro-5-oxofuran-2-acetate => 2-Oxo-2,3-dihydrofuran-5-acetate. 2-Carboxy-2,5-dihydro-5-oxofuran-2-acetate <=> 2-Oxo-2,3-dihydrofuran-5-acetate + CO2 (R03470, EC 4.1.1.44). Catalysed by 4-carboxymuconolactone decarboxylase: J415_02425, J415_07595, J415_15850, J415_16705, J415_17040.
4-Hydroxybenzoate => 3,4-Dihydroxybenzoate. 4-Hydroxybenzoate + Oxygen + NADPH + H+ <=> 3,4-Dihydroxybenzoate + NADP+ + H2O (R01298, EC 1.14.13.2). Catalysed by p-hydroxybenzoate 3-monooxygenase: J415_27530.
3-Hydroxybenzaldehyde => 3-Hydroxybenzoate. 3-Hydroxybenzaldehyde + NAD+ + H2O <=> 3-Hydroxybenzoate + NADH + H+ (R07667, EC 1.2.1.28). Catalysed by benzaldehyde dehydrogenase (NAD): J415_17845.
Phenol => 4-Hydroxybenzoate. 4-Hydroxybenzoate <=> Phenol + CO2 (R01238, EC 4.1.1.61). Catalysed by vanillate/4-hydroxybenzoate decarboxylase subunit C: J415_08705; flavin prenyltransferase: J415_07435, J415_08700, J415_11080; vanillate/4-hydroxybenzoate decarboxylase subunit D: J415_08710.
4-Hydroxyphenylacetate => 3,4-Dihydroxyphenylacetate. 4-Hydroxyphenylacetate + Oxygen + NADH + H+ <=> 3,4-Dihydroxyphenylacetate + NAD+ + H2O (R02698, EC 1.14.14.9). Catalysed by 4-hydroxyphenylacetate 3-monooxygenase: J415_27720; flavin reductase (NADH): hpaC (J415_27725).
3-(3-Hydroxyphenyl)propanoic acid => 3-(2,3-Dihydroxyphenyl)propanoate. 3-(3-Hydroxyphenyl)propanoic acid + Oxygen + NADH + H+ <=> 3-(2,3-Dihydroxyphenyl)propanoate + H2O + NAD+ (R06786, EC 1.14.13.127). Catalysed by 3-(3-hydroxy-phenyl)propionate hydroxylase: mhpA.
3-(2,3-Dihydroxyphenyl)propanoate => 2-Hydroxy-6-oxonona-2,4-diene-1,9-dioate. 3-(2,3-Dihydroxyphenyl)propanoate + Oxygen <=> 2-Hydroxy-6-oxonona-2,4-diene-1,9-dioate (R04376, EC 1.13.11.16). Catalysed by 2,3-dihydroxyphenylpropionate 1,2-dioxygenase: J415_14955.
1-Hydroxymethylnaphthalene => 1-Naphthaldehyde. 1-Hydroxymethylnaphthalene + NAD+ <=> 1-Naphthaldehyde + NADH + H+ (R06917, EC 1.1.1.1). Catalysed by S-(hydroxymethyl)glutathione dehydrogenase / alcohol dehydrogenase: J415_18030; acetaldehyde dehydrogenase / alcohol dehydrogenase: J415_14620; alcohol dehydrogenase, propanol-preferring: J415_17530; alcohol dehydrogenase: J415_02575.
(2-Naphthyl)methanol => 2-Naphthaldehyde. (2-Naphthyl)methanol + NAD+ <=> 2-Naphthaldehyde + NADH + H+ (R06927, EC 1.1.1.1). Catalysed by S-(hydroxymethyl)glutathione dehydrogenase / alcohol dehydrogenase: J415_18030; acetaldehyde dehydrogenase / alcohol dehydrogenase: J415_14620; alcohol dehydrogenase, propanol-preferring: J415_17530; alcohol dehydrogenase: J415_02575.

[Modules complete in this genome]
Homoprotocatechuate degradation, homoprotocatechuate => 2-oxohept-3-enedioate (M00533)
Trans-cinnamate degradation, trans-cinnamate => acetyl-CoA (M00545)
